One subsystem of AGORA2 Helicobacter pylori Hp P 2, a genome-scale metabolic model of Helicobacter pylori Hp P 2, version 2.01: 7 reactions and 12 genes.
Reactions are grouped by the subsystem they have in other AGORA2 strains.

- 4-Methyl-5-(2-hydroxyethyl)-thiazole + ATP -> 4-Methyl-5-(2-phosphoethyl)-thiazole + ADP + proton in the cytoplasm. hydroxyethylthiazole kinase (EC 2.7.1.50), encoded by WP_000910618.1 or AYS64_RS04455. MetaNetX MNXR2946.
- 2-Methyl-4-amino-5-hydroxymethylpyrimidine diphosphate + 4-Methyl-5-(2-phosphoethyl)-thiazole + proton -> Diphosphate + Thiamin monophosphate in the cytoplasm. thiamine-phosphate diphosphorylase (EC 2.5.1.3), encoded by AYS64_RS04445. MetaNetX MNXR55960.
- 2-Methyl-4-amino-5-hydroxymethylpyrimidine diphosphate + 4-Methyl-5-[2-(phosphonooxy)ethyl]-1,3-thiazole-2-carboxylate + 2 proton <-> Carbon dioxide + Diphosphate + Thiamin monophosphate in the cytoplasm. Thiamine-phosphate diphosphorylase, encoded by 992073.3.932_5.peg.
- 4-Amino-5-hydroxymethyl-2-methylpyrimidine + ATP -> 4-Amino-2-methyl-5-phosphomethylpyrimidine + ADP + proton in the cytoplasm. hydroxymethylpyrimidine kinase (ATP) (EC 2.7.1.49), encoded by AYS64_RS04450. MetaNetX MNXR2985.
- 4-Amino-2-methyl-5-phosphomethylpyrimidine + ATP -> 2-Methyl-4-amino-5-hydroxymethylpyrimidine diphosphate + ADP in the cytoplasm. phosphomethylpyrimidine kinase (EC 2.7.4.7), encoded by 992073.3.933_18.peg. MetaNetX MNXR69768.
- ATP + L-cysteine + 1-deoxy-D-xylulose 5-phosphate + L-tyrosine -> 4-Hydroxy-benzyl alcohol + 4-Methyl-5-(2-phosphoethyl)-thiazole + L-alanine + AMP + Carbon dioxide + Water + proton + Diphosphate in the cytoplasm. thiazole phosphate synthesis, encoded by unknown genes and AYS64_RS04295 and (WP_001201074.1 or AYS64_RS05665 or AYS64_RS01475) and unknown genes. MetaNetX MNXR69971.
- ATP + Thiamin -> AMP + proton + Thiamine diphosphate in the cytoplasm. Thiamin Pyrophosphokinase (Ec 2.7.6.2), encoded by AYS64_RS06750 or AYS64_RS06820. KEGG R00619; MetaNetX MNXR104886.

Subsystem: Thiamine metabolism